Biopterin metabolism in Homo sapiens
Subsystem of blankName (saracardoso/Metabolic_Models), a genome-scale metabolic model of Homo sapiens. It holds 27 reactions and 12 genes.

reaction | equation | compartment | EC | gene rule | PMID
MAR04160 | GTP + H2O => 6-[(1S,2R)-1,2-dihydroxy-3-triphosphooxypropyl]-7,8-dihydropterin + formate + H+ | cytosol | 3.5.4.16 | GCH1 | 10727395
MAR04163 | 6-[(1S,2R)-1,2-dihydroxy-3-triphosphooxypropyl]-7,8-dihydropterin => 6-pyruvoyltetrahydropterin + triphosphate | cytosol | 4.2.3.12 | PTS | 7493990
MAR04165 | 6-pyruvoyltetrahydropterin + 2 H+ + 2 NADPH <=> 2 NADP+ + tetrahydrobiopterin | cytosol | 1.1.1.153 | SPR | -
MAR04523 | dihydrobiopterin + H+ + NADPH <=> NADP+ + tetrahydrobiopterin | cytosol | 1.5.1.34 | QDPR | 7317032
L-Tryptophan, Tetrahydrobiopterin:Oxygen Oxidoreductase (5-Hydroxylating) | O2 + tetrahydrobiopterin + tryptophan => 5-hydroxy-L-tryptophan + dihydrobiopterin + H2O | cytosol | 1.14.16.4 | TPH1 or TPH2 | -
MAR08740 | 5-methyl-THF + dihydrobiopterin => 5,10-methylene-THF + H+ + tetrahydrobiopterin | cytosol | - | - | - Closed in the default model.
MAR04166 | 6-pyruvoyltetrahydropterin + H+ + NADPH => 6-lactoyl-5,6,7,8-tetrahydropterin + NADP+ | cytosol | 1.1.1.153, 1.1.1.220 | SPR | 1883349, 2511841 Closed in the default model.
MAR04167 | 6-lactoyl-5,6,7,8-tetrahydropterin + H+ + NADPH => NADP+ + tetrahydrobiopterin | cytosol | 1.1.1.153 | SPR | 1883349 Closed in the default model.
MAR04816 | 6-[(1S,2R)-1,2-dihydroxy-3-triphosphooxypropyl]-7,8-dihydropterin + 3 H2O => dihydroneopterin + 2 H+ + 3 Pi | cytosol | 3.1.3.1 | ALPL or ALPP or ALPG or ALPI | 1730777 Closed in the default model.
MAR04817 | 2,5-diamino-6-(5-triphosphoryl-3,4-trihydroxy-2-oxopentyl)-amino-4-oxopyrimidine <=> 6-[(1S,2R)-1,2-dihydroxy-3-triphosphooxypropyl]-7,8-dihydropterin + H2O | cytosol | 3.5.4.16 | GCH1 | 10727395
MAR04833 | 2,5-diaminopyrimidine nucleoside triphosphate + formate + H+ <=> formamidopyrimidine nucleoside triphosphate + H2O | cytosol | 3.5.4.16 | GCH1 | 10727395
MAR04162 | GTP + H2O => 6-[(1S,2R)-1,2-dihydroxy-3-triphosphooxypropyl]-7,8-dihydropterin + formate + H+ | nucleus | 3.5.4.16 | GCH1 | 10727395
MAR04818 | 2,5-diamino-6-(5-triphosphoryl-3,4-trihydroxy-2-oxopentyl)-amino-4-oxopyrimidine <=> 6-[(1S,2R)-1,2-dihydroxy-3-triphosphooxypropyl]-7,8-dihydropterin + H2O | nucleus | 3.5.4.16 | GCH1 | 10727395
MAR08738 | 6-[(1S,2R)-1,2-dihydroxy-3-triphosphooxypropyl]-7,8-dihydropterin => 6-pyruvoyltetrahydropterin + triphosphate | nucleus | 4.2.3.12 | PTS | -
MAR08739 | 6-pyruvoyltetrahydropterin + 2 H+ + 2 NADPH => 2 NADP+ + tetrahydrobiopterin | nucleus | 1.1.1.153 | SPR | -
MAR04834 | 2,5-diaminopyrimidine nucleoside triphosphate + formate + H+ <=> formamidopyrimidine nucleoside triphosphate + H2O | nucleus | 3.5.4.16 | GCH1 | 10727395
MAR04169 | GTP + H2O => formamidopyrimidine nucleoside triphosphate | cytosol | 3.5.4.16 | GCH1 | 10727395
MAR04170 | GTP + H2O => formamidopyrimidine nucleoside triphosphate | nucleus | 3.5.4.16 | GCH1 | 10727395
MAR04539 | 4alpha-hydroxytetrahydrobiopterin => H2O + O2-4a-cyclic-tetrahydrobiopterin | cytosol | 4.2.1.96 | PCBD2 or PCBD1 | 10727395, 8921004, 10727395, 10727395, 10727395 Closed in the default model.
MAR04541 | O2-4a-cyclic-tetrahydrobiopterin => quinonoid dihydrobiopterin | cytosol | 4.2.1.96 | PCBD2 or PCBD1 | - Closed in the default model.
MAR04543 | 4alpha-hydroxytetrahydrobiopterin <=> H2O + quinonoid dihydrobiopterin | cytosol | 4.2.1.96 | PCBD2 or PCBD1 | 1988938, 1355046, 10727395
MAR04540 | 4alpha-hydroxytetrahydrobiopterin => H2O + O2-4a-cyclic-tetrahydrobiopterin | nucleus | 4.2.1.96 | PCBD2 or PCBD1 | 10727395, 8921004, 10727395, 10727395, 10727395 Closed in the default model.
MAR04542 | O2-4a-cyclic-tetrahydrobiopterin => quinonoid dihydrobiopterin | nucleus | 4.2.1.96 | PCBD2 or PCBD1 | 8921004 Closed in the default model.
MAR04544 | 4alpha-hydroxytetrahydrobiopterin => H2O + quinonoid dihydrobiopterin | nucleus | 4.2.1.96 | PCBD2 or PCBD1 | 1988938, 1355046, 10727395 Closed in the default model.
MAR04835 | 2,5-diamino-6-(5-triphosphoryl-3,4-trihydroxy-2-oxopentyl)-amino-4-oxopyrimidine <=> 2,5-diaminopyrimidine nucleoside triphosphate | cytosol | 3.5.4.16 | GCH1 | 10727395
MAR04836 | 2,5-diamino-6-(5-triphosphoryl-3,4-trihydroxy-2-oxopentyl)-amino-4-oxopyrimidine <=> 2,5-diaminopyrimidine nucleoside triphosphate | nucleus | 3.5.4.16 | GCH1 | 10727395
MAR08538 | 4alpha-hydroxytetrahydrobiopterin => dihydrobiopterin + H2O | cytosol | 4.2.1.96 | PCBD2 or PCBD1 | - Closed in the default model.